Path2Models BMID000000140716: Cysteine and methionine metabolism
Organism: Synechocystis sp. PCC 6803 substr. PCC-N
22 reactions and 28 genes.
The model assigns no subsystems; reactions are grouped by the KEGG pathway of their KEGG reaction, so a group may be only a fragment of its pathway. Arrows are two-way because the pipeline did not curate directions.

- ATP + L-aspartate(1-) <-> 4-phosphonato-L-aspartic acid(2-) + ADP in the intracellular. ATP:L-aspartate 4-phosphotransferase (EC 2.7.2.4), encoded by SYNPCCN_2970 or MetaCyc_GJOT_3026_MONOMER.
- H(+) + 4-phosphonato-L-aspartic acid(2-) + NADPH <-> L-aspartate 4-semialdehyde + NADP(+) + phosphate in the intracellular. L-Aspartate-4-semialdehyde:NADP+ oxidoreductase (phosphorylating) (EC 1.2.1.11), encoded by SYNPCCN_2904 or MetaCyc_GJOT_2954_MONOMER.
- H(+) + NADH(2-) + L-aspartate 4-semialdehyde <-> L-homoserine zwitterion + NAD(+) in the intracellular. L-Homoserine:NAD+ oxidoreductase (EC 1.1.1.3), encoded by SYNPCCN_2360.
- H(+) + L-aspartate 4-semialdehyde + NADPH <-> L-homoserine zwitterion + NADP(+) in the intracellular. L-homoserine:NADP+ oxidoreductase (EC 1.1.1.3), encoded by SYNPCCN_2360 or MetaCyc_GJOT_2403_MONOMER.
- S-methyl-5-thio-alpha-D-ribose 1-phosphate(2-) <-> S-methyl-5-thio-D-ribulose 1-phosphate(2-) in the intracellular. 5-Methylthio-5-deoxy-D-ribose-1-phosphate ketol-isomerase (EC 5.3.1.23), encoded by SYNPCCN_2028 or MetaCyc_GJOT_2059_MONOMER.
- adenine + S-methyl-5-thio-alpha-D-ribose 1-phosphate(2-) <-> 5'-S-methyl-5'-thioadenosine + phosphate in the intracellular. S-methyl-5'-thioadenosine:phosphate S-methyl-5-thio-alpha-D-ribosyl-transferase (EC 2.4.2.28), encoded by SYNPCCN_1996 or MetaCyc_GJOT_2026_MONOMER.
- S-adenosyl-L-homocysteine + H2O <-> homocysteine zwitterion + adenosine in the intracellular. S-Adenosyl-L-homocysteine hydrolase (EC 3.3.1.1), encoded by SYNPCCN_1503 or MetaCyc_GJOT_1522_MONOMER.
- L-methionine zwitterion + (6S)-5,6,7,8-tetrahydrofolate <-> homocysteine zwitterion + 5-methyltetrahydrofolate(2-) in the intracellular. 5-Methyltetrahydrofolate:L-homocysteine S-methyltransferase (EC 2.1.1.13, 2.1.1.14), encoded by SYNPCCN_2473 or MetaCyc_GJOT_2517_MONOMER.
- H(+) + S-adenosyl-L-homocysteine + L-methionine zwitterion <-> homocysteine zwitterion + S-adenosyl-L-methionine in the intracellular. S-Adenosyl-L-methionine:L-homocysteine S-methyltransferase (EC 2.1.1.-, 2.1.1.10), encoded by SYNPCCN_2473.
- H2O + ATP + L-methionine zwitterion <-> diphosphate(3-) + S-adenosyl-L-methionine + phosphate in the intracellular. ATP:L-methionine S-adenosyltransferase (EC 2.5.1.6), encoded by SYNPCCN_0311 or MetaCyc_GJOT_315_MONOMER.
- H(+) + a DNA 5-methylcytosine + S-adenosyl-L-homocysteine <-> DNA-Cytosines + S-adenosyl-L-methionine in the intracellular. S-Adenosyl-L-methionine:DNA (cytosine-5-)-methyltransferase (EC 2.1.1.37), encoded by SYNPCCN_2244.
- homocysteine zwitterion + betaine <-> N,N-dimethylglycine zwitterion + L-methionine zwitterion in the intracellular. Trimethylaminoacetate:L-homosysteine S-methyltransferase (EC 2.1.1.5), encoded by SYNPCCN_2473.
- homocysteine zwitterion + 5-methyltetrahydropteroyltri-L-glutamate(4-) <-> tetrahydropteroyltri-L-glutamate(4-) + L-methionine zwitterion in the intracellular. 5-Methyltetrahydropteroyltri-L-glutamate:L-homocysteine S-methyltransferase (EC 2.1.1.14), encoded by SYNPCCN_2473.
- H2O + L-cystathionine dizwitterion <-> homocysteine zwitterion + L-serine in the intracellular. L-serine hydro-lyase (adding homocysteine; L-cystathionine-forming) (EC 4.2.1.22), encoded by MetaCyc_GJOT_85_MONOMER or MetaCyc_GJOT_885_MONOMER.
- CoA + O-acetyl-L-serine zwitterion <-> acetyl-CoA(4-) + L-serine in the intracellular. acetyl-CoA:L-serine O-acetyltransferase (EC 2.3.1.30), encoded by SYNPCCN_1591 or MetaCyc_GJOT_1612_MONOMER.
- 2-oxoglutarate + L-cysteate(1-) <-> 3-sulfonatopyruvate(2-) + L-glutamate in the intracellular. L-cysteate:2-oxoglutarate aminotransferase (EC 2.6.1.1), encoded by SYNPCCN_2295 or MetaCyc_GJOT_303_MONOMER or MetaCyc_GJOT_2279_MONOMER or MetaCyc_GJOT_2337_MONOMER or MetaCyc_GJOT_2879_MONOMER.
- 2-oxoglutarate + 3-sulfino-L-alanine <-> 3-sulfinyl-pyruvate + L-glutamate in the intracellular. 3-sulfino-L-alanine:2-oxoglutarate aminotransferase (EC 2.6.1.-, 2.6.1.1), encoded by SYNPCCN_2295.
- 2-oxoglutarate + L-cysteine zwitterion <-> 3-mercaptopyruvate + L-glutamate in the intracellular. L-Cysteine:2-oxoglutarate aminotransferase (EC 2.6.1.1, 2.6.1.3), encoded by SYNPCCN_2295.
- 2-oxoglutarate + L-cysteine zwitterion <-> 3-mercaptopyruvate + glutamate(1-) in the intracellular. L-cysteine:2-oxoglutarate aminotransferase (EC 2.6.1.1), encoded by SYNPCCN_2295.
- H2O + L-cystathionine dizwitterion <-> NH4(+) + 2-oxobutanoate + L-cysteine zwitterion in the intracellular. L-cystathionine cysteine-lyase (deaminating; 2-oxobutanoate-forming) (EC 4.4.1.1), encoded by MetaCyc_GJOT_885_MONOMER.
- acetate + L-cysteine zwitterion <-> O-acetyl-L-serine zwitterion + hydrogen sulfide in the intracellular. O3-acetyl-L-serine:hydrogen-sulfide 2-amino-2-carboxyethyltransferase (EC 2.5.1.47, 2.5.1.49, 2.5.1.65, 4.2.99.8), encoded by SYNPCCN_0086 or SYNPCCN_0875 or MetaCyc_GJOT_85_MONOMER or MetaCyc_GJOT_885_MONOMER.
- H(+) + S-sulfo-L-cysteine + acetate <-> trioxidosulfanidosulfate(1-) + O-acetyl-L-serine zwitterion in the intracellular. O3-Acetyl-L-serine acetate-lyase (adding hydrogen sulfide) (EC 2.5.1.47, 2.5.1.48), encoded by MetaCyc_GJOT_85_MONOMER or MetaCyc_GJOT_885_MONOMER.